# Carbon fixation pathways in prokaryotes - Rickettsia rickettsii Hauke
KEGG pathway rrh00720
Organism: Rickettsia rickettsii Hauke (Prokaryotes > Bacteria > Alphaproteobacteria > Rickettsia)
Genes are placed on KEGG's reference pathway by orthology. The organism may not use every step.
Class: Metabolism > Energy metabolism

Reductive citrate cycle (Arnon-Buchanan cycle) (module M00173, partly present)
1) Acetyl-CoA => Pyruvate. Reaction R01196 or R10866. No gene is listed for this step.
2) Pyruvate => Phosphoenolpyruvate. ATP + Pyruvate + Orthophosphate <=> AMP + Phosphoenolpyruvate + Diphosphate (R00206, EC 2.7.9.1). Catalysed by pyruvate, orthophosphate dikinase: RPM_03810.
3) Phosphoenolpyruvate => Oxaloacetate. Reaction R00345. No gene is listed for this step.
4) Oxaloacetate => (S)-Malate. (S)-Malate + NAD+ <=> Oxaloacetate + NADH + H+ (R00342, EC 1.1.1.37). Catalysed by malate dehydrogenase: RPM_02915.
5) (S)-Malate <=> Fumarate. (S)-Malate <=> Fumarate + H2O (R01082, EC 4.2.1.2). Catalysed by fumarate hydratase, class II: fumC (RPM_05620).
6) Fumarate <=> Succinate. Quinone + Succinate <=> Hydroquinone + Fumarate (R02164, EC 1.3.5.1). Catalysed by succinate dehydrogenase flavoprotein subunit: sdhA (RPM_00970); succinate dehydrogenase iron-sulfur subunit: sdhB (RPM_00430); succinate dehydrogenase cytochrome b subunit: RPM_00960; succinate dehydrogenase membrane anchor subunit: RPM_00965.
7) Succinate => Succinyl-CoA. ATP + Succinate + CoA <=> ADP + Orthophosphate + Succinyl-CoA (R00405, EC 6.2.1.5). Catalysed by succinyl-CoA synthetase alpha subunit: RPM_03335; succinyl-CoA synthetase beta subunit: sucC (RPM_03340).
8) Succinyl-CoA => 2-Oxoglutarate. Reaction R01197. No gene is listed for this step.
9) 2-Oxoglutarate => Isocitrate. Isocitrate + NADP+ <=> 2-Oxoglutarate + CO2 + NADPH + H+ (R00267, EC 1.1.1.42). Catalysed by isocitrate dehydrogenase: RPM_01985.
10) Isocitrate => cis-Aconitate. Isocitrate <=> cis-Aconitate + H2O (R01900, EC 4.2.1.3). Catalysed by aconitate hydratase A / 2-methylisocitrate dehydratase: RPM_06765.
11) cis-Aconitate => Citrate. Citrate <=> cis-Aconitate + H2O (R01325, EC 4.2.1.3). Catalysed by aconitate hydratase A / 2-methylisocitrate dehydratase: RPM_06765.
12) Citrate => (3S)-Citryl-CoA. Reaction R01322. No gene is listed for this step.
13) (3S)-Citryl-CoA => Oxaloacetate + Acetyl-CoA. Reaction R00354. No gene is listed for this step.

Further reactions
- 10-Formyltetrahydrofolate => 5,10-Methenyltetrahydrofolate. 5,10-Methenyltetrahydrofolate + H2O <=> 10-Formyltetrahydrofolate + H+ (R01655, EC 3.5.4.9). Catalysed by methylenetetrahydrofolate dehydrogenase (NADP+) / methenyltetrahydrofolate cyclohydrolase: RPM_03585.
- 5,10-Methenyltetrahydrofolate => 5,10-Methylenetetrahydrofolate. 5,10-Methylenetetrahydrofolate + NADP+ <=> 5,10-Methenyltetrahydrofolate + NADPH (R01220, EC 1.5.1.5). Catalysed by methylenetetrahydrofolate dehydrogenase (NADP+) / methenyltetrahydrofolate cyclohydrolase: RPM_03585.
